VcorneaeATCC50505 (maureencarey/paradigm): Glycine and Serine Metabolism
Organism: an organism or community that the file does not name
5 reactions and 2 genes.
The model file names no subsystems; reactions are grouped by the subsystem or pathway that their identifiers have in BiGG, VMH, KEGG or MetaCyc, so a group may be only a fragment of its pathway.

reaction | equation | compartment | EC | gene rule | PMID
Phosphoglycerate dehydrogenase | 3-Phospho-D-glycerate + Nicotinamide adenine dinucleotide → 3-Phosphohydroxypyruvate + H+ + Nicotinamide adenine dinucleotide - reduced | cytoplasm | 1.1.1.95 | - | -
Phosphoserine transaminase | 3-Phosphohydroxypyruvate + L-Glutamate → 2-Oxoglutarate + O-Phospho-L-serine | cytoplasm | 2.6.1.52 | - | -
Phosphoserine phosphatase (L-serine) | H2O + O-Phospho-L-serine → Phosphate + L-Serine | cytoplasm | 3.1.3.3 | - | -
Glycine hydroxymethyltransferase, reversible | L-Serine + 5,6,7,8-Tetrahydrofolate → Glycine + H2O + 5,10-Methylenetetrahydrofolate | cytoplasm | 2.1.2.1 | VICG_01066-t26_1-p1 | -
Glycine C-acetyltransferase | Acetyl-CoA + Glycine → L-2-Amino-3-oxobutanoate + Coenzyme A | cytoplasm | 2.3.1.29, 2.3.1.37 | VICG_01793-t26_1-p1 | -

Genes: VICG_01793-t26_1-p1, VICG_01066-t26_1-p1